# Fatty acid biosynthesis - Bacillus sp. E25
KEGG pathway baez00061
Organism: Bacillus sp. E25 (Prokaryotes > Bacteria > Bacilli > Bacillus)
Projected from a reference pathway through KEGG orthologs, so not all of it need apply to this organism.
Class: Metabolism > Lipid metabolism

## Fatty acid biosynthesis, elongation (module M00083, complete in this genome)
(1) Acetyl-[acyl-carrier protein] + Malonyl-[acyl-carrier protein] => Acetoacetyl-[acp]. Acetyl-[acyl-carrier protein] + Malonyl-[acyl-carrier protein] <=> Acetoacetyl-[acp] + CO2 + Acyl-carrier protein (R04355, EC 2.3.1.179). Catalysed by 3-oxoacyl-[acyl-carrier-protein] synthase II: fabF (DPQ26_06360), DPQ26_18440.
(2) Acetoacetyl-[acp] <=> (3R)-3-Hydroxybutanoyl-[acyl-carrier protein]. (3R)-3-Hydroxybutanoyl-[acyl-carrier protein] + NADP+ <=> Acetoacetyl-[acp] + NADPH + H+ (R04533, EC 1.1.1.100). Catalysed by 3-oxoacyl-[acyl-carrier protein] reductase: DPQ26_09340, DPQ26_12280, fabG (DPQ26_18470), DPQ26_19490, fabG (DPQ26_20600), DPQ26_21815, fabG (DPQ26_22140), DPQ26_26005.
(3) (3R)-3-Hydroxybutanoyl-[acyl-carrier protein] <=> But-2-enoyl-[acyl-carrier protein]. (3R)-3-Hydroxybutanoyl-[acyl-carrier protein] <=> But-2-enoyl-[acyl-carrier protein] + H2O (R04428, EC 4.2.1.59). Catalysed by 3-hydroxyacyl-[acyl-carrier-protein] dehydratase: DPQ26_15915, fabZ (DPQ26_18460), DPQ26_29360.
(4) But-2-enoyl-[acyl-carrier protein] <=> Butyryl-[acp]. Butyryl-[acp] + NAD+ <=> But-2-enoyl-[acyl-carrier protein] + NADH + H+ (R04429, EC 1.3.1.9). Catalysed by enoyl-[acyl-carrier protein] reductase I: fabI (DPQ26_06590). Alternatively: Butyryl-[acp] + NADP+ <=> But-2-enoyl-[acyl-carrier protein] + NADPH + H+ (R04430, EC 1.3.1.10). Catalysed by enoyl-[acyl-carrier protein] reductase I: fabI.
(5) Butyryl-[acp] + Malonyl-[acyl-carrier protein] => 3-Oxohexanoyl-[acp]. Butyryl-[acp] + Malonyl-[acyl-carrier protein] <=> 3-Oxohexanoyl-[acp] + CO2 + Acyl-carrier protein (R04952, EC 2.3.1.179). Catalysed by 3-oxoacyl-[acyl-carrier-protein] synthase II: fabF, DPQ26_18440.
(6) 3-Oxohexanoyl-[acp] <=> (3R)-3-Hydroxyhexanoyl-[acyl-carrier protein]. (3R)-3-Hydroxyhexanoyl-[acyl-carrier protein] + NADP+ <=> 3-Oxohexanoyl-[acp] + NADPH + H+ (R04953, EC 1.1.1.100). Catalysed by 3-oxoacyl-[acyl-carrier protein] reductase: DPQ26_09340, DPQ26_12280, fabG, DPQ26_19490, DPQ26_21815, DPQ26_26005.
(7) (3R)-3-Hydroxyhexanoyl-[acyl-carrier protein] <=> trans-Hex-2-enoyl-[acp]. (3R)-3-Hydroxyhexanoyl-[acyl-carrier protein] <=> trans-Hex-2-enoyl-[acp] + H2O (R04954, EC 4.2.1.59). Catalysed by 3-hydroxyacyl-[acyl-carrier-protein] dehydratase: DPQ26_15915, fabZ, DPQ26_29360.
(8) trans-Hex-2-enoyl-[acp] <=> Hexanoyl-[acp]. Hexanoyl-[acp] + NAD+ <=> trans-Hex-2-enoyl-[acp] + NADH + H+ (R04955, EC 1.3.1.9). Catalysed by enoyl-[acyl-carrier protein] reductase I: fabI. Alternatively: Hexanoyl-[acp] + NADP+ <=> trans-Hex-2-enoyl-[acp] + NADPH + H+ (R04956, EC 1.3.1.10). Catalysed by enoyl-[acyl-carrier protein] reductase I: fabI.
(9) Hexanoyl-[acp] + Malonyl-[acyl-carrier protein] => 3-Oxooctanoyl-[acp]. Hexanoyl-[acp] + Malonyl-[acyl-carrier protein] <=> 3-Oxooctanoyl-[acp] + CO2 + Acyl-carrier protein (R04957, EC 2.3.1.179). Catalysed by 3-oxoacyl-[acyl-carrier-protein] synthase II: fabF, DPQ26_18440.
(10) 3-Oxooctanoyl-[acp] <=> (3R)-3-Hydroxyoctanoyl-[acyl-carrier protein]. (3R)-3-Hydroxyoctanoyl-[acyl-carrier protein] + NADP+ <=> 3-Oxooctanoyl-[acp] + NADPH + H+ (R04536, EC 1.1.1.100). Catalysed by 3-oxoacyl-[acyl-carrier protein] reductase: DPQ26_09340, DPQ26_12280, fabG, DPQ26_19490, DPQ26_21815, DPQ26_26005.
(11) (3R)-3-Hydroxyoctanoyl-[acyl-carrier protein] <=> trans-Oct-2-enoyl-[acp]. (3R)-3-Hydroxyoctanoyl-[acyl-carrier protein] <=> trans-Oct-2-enoyl-[acp] + H2O (R04537, EC 4.2.1.59). Catalysed by 3-hydroxyacyl-[acyl-carrier-protein] dehydratase: DPQ26_15915, fabZ, DPQ26_29360.
(12) trans-Oct-2-enoyl-[acp] <=> Octanoyl-[acp]. Octanoyl-[acp] + NAD+ <=> trans-Oct-2-enoyl-[acp] + NADH + H+ (R04958, EC 1.3.1.9). Catalysed by enoyl-[acyl-carrier protein] reductase I: fabI. Alternatively: Octanoyl-[acp] + NADP+ <=> trans-Oct-2-enoyl-[acp] + NADPH + H+ (R04959, EC 1.3.1.10). Catalysed by enoyl-[acyl-carrier protein] reductase I: fabI.
(13) Octanoyl-[acp] + Malonyl-[acyl-carrier protein] => 3-Oxodecanoyl-[acp]. Octanoyl-[acp] + Malonyl-[acyl-carrier protein] <=> 3-Oxodecanoyl-[acp] + CO2 + Acyl-carrier protein (R04960, EC 2.3.1.179). Catalysed by 3-oxoacyl-[acyl-carrier-protein] synthase II: fabF, DPQ26_18440.
(14) 3-Oxodecanoyl-[acp] <=> (3R)-3-Hydroxydecanoyl-[acyl-carrier protein]. (3R)-3-Hydroxydecanoyl-[acyl-carrier protein] + NADP+ <=> 3-Oxodecanoyl-[acp] + NADPH (R04534, EC 1.1.1.100). Catalysed by 3-oxoacyl-[acyl-carrier protein] reductase: DPQ26_09340, DPQ26_12280, fabG, DPQ26_19490, DPQ26_21815, DPQ26_26005.
(15) (3R)-3-Hydroxydecanoyl-[acyl-carrier protein] <=> trans-Dec-2-enoyl-[acp]. (3R)-3-Hydroxydecanoyl-[acyl-carrier protein] <=> trans-Dec-2-enoyl-[acp] + H2O (R04535, EC 4.2.1.59). Catalysed by 3-hydroxyacyl-[acyl-carrier-protein] dehydratase: DPQ26_15915, fabZ, DPQ26_29360.
(16) trans-Dec-2-enoyl-[acp] <=> Decanoyl-[acp]. Decanoyl-[acp] + NAD+ <=> trans-Dec-2-enoyl-[acp] + NADH + H+ (R04961, EC 1.3.1.9). Catalysed by enoyl-[acyl-carrier protein] reductase I: fabI. Alternatively: Decanoyl-[acp] + NADP+ <=> trans-Dec-2-enoyl-[acp] + NADPH + H+ (R04962, EC 1.3.1.10). Catalysed by enoyl-[acyl-carrier protein] reductase I: fabI.
(17) Decanoyl-[acp] + Malonyl-[acyl-carrier protein] => 3-Oxododecanoyl-[acp]. Decanoyl-[acp] + Malonyl-[acyl-carrier protein] <=> 3-Oxododecanoyl-[acp] + CO2 + Acyl-carrier protein (R04963, EC 2.3.1.179). Catalysed by 3-oxoacyl-[acyl-carrier-protein] synthase II: fabF, DPQ26_18440.
(18) 3-Oxododecanoyl-[acp] <=> (3R)-3-Hydroxydodecanoyl-[acyl-carrier protein]. (3R)-3-Hydroxydodecanoyl-[acyl-carrier protein] + NADP+ <=> 3-Oxododecanoyl-[acp] + NADPH + H+ (R04964, EC 1.1.1.100). Catalysed by 3-oxoacyl-[acyl-carrier protein] reductase: DPQ26_09340, DPQ26_12280, fabG, DPQ26_19490, DPQ26_21815, DPQ26_26005.
(19) (3R)-3-Hydroxydodecanoyl-[acyl-carrier protein] <=> trans-Dodec-2-enoyl-[acp]. (3R)-3-Hydroxydodecanoyl-[acyl-carrier protein] <=> trans-Dodec-2-enoyl-[acp] + H2O (R04965, EC 4.2.1.59). Catalysed by 3-hydroxyacyl-[acyl-carrier-protein] dehydratase: DPQ26_15915, fabZ, DPQ26_29360.
(20) trans-Dodec-2-enoyl-[acp] <=> Dodecanoyl-[acyl-carrier protein]. Dodecanoyl-[acyl-carrier protein] + NAD+ <=> trans-Dodec-2-enoyl-[acp] + NADH + H+ (R04724, EC 1.3.1.9). Catalysed by enoyl-[acyl-carrier protein] reductase I: fabI. Alternatively: Dodecanoyl-[acyl-carrier protein] + NADP+ <=> trans-Dodec-2-enoyl-[acp] + NADPH + H+ (R04725, EC 1.3.1.10). Catalysed by enoyl-[acyl-carrier protein] reductase I: fabI.
(21) Dodecanoyl-[acyl-carrier protein] + Malonyl-[acyl-carrier protein] => 3-Oxotetradecanoyl-[acp]. Dodecanoyl-[acyl-carrier protein] + Malonyl-[acyl-carrier protein] <=> 3-Oxotetradecanoyl-[acp] + CO2 + Acyl-carrier protein (R04726, EC 2.3.1.179). Catalysed by 3-oxoacyl-[acyl-carrier-protein] synthase II: fabF, DPQ26_18440.
(22) 3-Oxotetradecanoyl-[acp] <=> (3R)-3-Hydroxytetradecanoyl-[acyl-carrier protein]. (3R)-3-Hydroxytetradecanoyl-[acyl-carrier protein] + NADP+ <=> 3-Oxotetradecanoyl-[acp] + NADPH + H+ (R04566, EC 1.1.1.100). Catalysed by 3-oxoacyl-[acyl-carrier protein] reductase: DPQ26_09340, DPQ26_12280, fabG, DPQ26_19490, DPQ26_21815, DPQ26_26005.
(23) (3R)-3-Hydroxytetradecanoyl-[acyl-carrier protein] <=> trans-Tetradec-2-enoyl-[acp]. (3R)-3-Hydroxytetradecanoyl-[acyl-carrier protein] <=> trans-Tetradec-2-enoyl-[acp] + H2O (R04568, EC 4.2.1.59). Catalysed by 3-hydroxyacyl-[acyl-carrier-protein] dehydratase: DPQ26_15915, fabZ, DPQ26_29360.
(24) trans-Tetradec-2-enoyl-[acp] <=> Tetradecanoyl-[acp]. Tetradecanoyl-[acp] + NAD+ <=> trans-Tetradec-2-enoyl-[acp] + NADH + H+ (R04966, EC 1.3.1.9). Catalysed by enoyl-[acyl-carrier protein] reductase I: fabI. Alternatively: Tetradecanoyl-[acp] + NADP+ <=> trans-Tetradec-2-enoyl-[acp] + NADPH + H+ (R04967, EC 1.3.1.10). Catalysed by enoyl-[acyl-carrier protein] reductase I: fabI.
(25) Tetradecanoyl-[acp] + Malonyl-[acyl-carrier protein] => 3-Oxohexadecanoyl-[acp]. Tetradecanoyl-[acp] + Malonyl-[acyl-carrier protein] <=> 3-Oxohexadecanoyl-[acp] + CO2 + Acyl-carrier protein (R04968, EC 2.3.1.179). Catalysed by 3-oxoacyl-[acyl-carrier-protein] synthase II: fabF, DPQ26_18440.
(26) 3-Oxohexadecanoyl-[acp] <=> (3R)-3-Hydroxypalmitoyl-[acyl-carrier protein]. (3R)-3-Hydroxypalmitoyl-[acyl-carrier protein] + NADP+ <=> 3-Oxohexadecanoyl-[acp] + NADPH + H+ (R04543, EC 1.1.1.100). Catalysed by 3-oxoacyl-[acyl-carrier protein] reductase: DPQ26_09340, DPQ26_12280, fabG, DPQ26_19490, DPQ26_21815, DPQ26_26005.
(27) (3R)-3-Hydroxypalmitoyl-[acyl-carrier protein] <=> trans-Hexadec-2-enoyl-[acp]. (3R)-3-Hydroxypalmitoyl-[acyl-carrier protein] <=> trans-Hexadec-2-enoyl-[acp] + H2O (R04544, EC 4.2.1.59). Catalysed by 3-hydroxyacyl-[acyl-carrier-protein] dehydratase: DPQ26_15915, fabZ, DPQ26_29360.
(28) trans-Hexadec-2-enoyl-[acp] <=> Hexadecanoyl-[acp]. Hexadecanoyl-[acp] + NAD+ <=> trans-Hexadec-2-enoyl-[acp] + NADH + H+ (R04969, EC 1.3.1.9). Catalysed by enoyl-[acyl-carrier protein] reductase I: fabI. Alternatively: Hexadecanoyl-[acp] + NADP+ <=> trans-Hexadec-2-enoyl-[acp] + NADPH + H+ (R04970, EC 1.3.1.10). Catalysed by enoyl-[acyl-carrier protein] reductase I: fabI.

## Fatty acid biosynthesis, initiation (module M00082, complete in this genome)
(1) Acetyl-CoA <=> Malonyl-CoA. ATP + Acetyl-CoA + HCO3- <=> ADP + Orthophosphate + Malonyl-CoA (R00742, EC 6.4.1.2). Catalysed by acetyl-CoA carboxylase, biotin carboxylase subunit: DPQ26_13965, accC (DPQ26_23855); acetyl-CoA carboxylase carboxyl transferase subunit alpha: DPQ26_17405, accA (DPQ26_25875); acetyl-CoA carboxylase carboxyl transferase subunit beta: DPQ26_25880; acetyl-CoA carboxylase biotin carboxyl carrier protein: DPQ26_13970, accB (DPQ26_23860).
(2) Malonyl-CoA => Malonyl-[acyl-carrier protein]. Malonyl-CoA + Acyl-carrier protein <=> CoA + Malonyl-[acyl-carrier protein] (R01626, EC 2.3.1.39). Catalysed by [acyl-carrier-protein] S-malonyltransferase: fabD (DPQ26_09625), DPQ26_18475, fabD (DPQ26_22145).
(3) From the substrate of step 1: Acetyl-CoA => Acetyl-[acyl-carrier protein]. Reaction R01624. No gene is listed for this step.
(4) Acetyl-[acyl-carrier protein] + Malonyl-[acyl-carrier protein] => Acetoacetyl-[acp]. Reaction R04355 (fabF, DPQ26_18440), as in step 1 of module M00083.
* Alternative to steps 3-4: Acetyl-CoA + Malonyl-[acyl-carrier protein] => Acetoacetyl-[acp]. Acetyl-CoA + Malonyl-[acyl-carrier protein] <=> Acetoacetyl-[acp] + CoA + CO2 (R10707, EC 2.3.1.180). Catalysed by 3-oxoacyl-[acyl-carrier-protein] synthase III: DPQ26_06355, DPQ26_09265.

## Further reactions
* Hexadecanoic acid => Palmitoyl-CoA. ATP + Hexadecanoic acid + CoA <=> AMP + Palmitoyl-CoA + Diphosphate (R01280, EC 6.2.1.3). Catalysed by long-chain-fatty-acid---CoA ligase: DPQ26_05885, DPQ26_25510.
* Acyl-[acyl-carrier protein] + Malonyl-[acyl-carrier protein] => 3-Oxoacyl-[acyl-carrier protein]. Acyl-[acyl-carrier protein] + Malonyl-[acyl-carrier protein] <=> 3-Oxoacyl-[acyl-carrier protein] + CO2 + Acyl-carrier protein (R02768, EC 2.3.1.179). Catalysed by 3-oxoacyl-[acyl-carrier-protein] synthase II: fabF, DPQ26_18440.
* 3-Oxoacyl-[acyl-carrier protein] <=> (3R)-3-Hydroxyacyl-[acyl-carrier protein]. (3R)-3-Hydroxyacyl-[acyl-carrier protein] + NADP+ <=> 3-Oxoacyl-[acyl-carrier protein] + NADPH + H+ (R02767, EC 1.1.1.100). Catalysed by 3-oxoacyl-[acyl-carrier protein] reductase: DPQ26_09340, DPQ26_12280, fabG, DPQ26_19490, DPQ26_21815, DPQ26_26005.
* (3R)-3-Hydroxyacyl-[acyl-carrier protein] <=> trans-2,3-Dehydroacyl-[acyl-carrier protein]. (3R)-3-Hydroxyacyl-[acyl-carrier protein] <=> trans-2,3-Dehydroacyl-[acyl-carrier protein] + H2O (R10208, EC 4.2.1.59). Catalysed by 3-hydroxyacyl-[acyl-carrier-protein] dehydratase: DPQ26_15915, fabZ, DPQ26_29360.
* trans-2,3-Dehydroacyl-[acyl-carrier protein] <=> Acyl-[acyl-carrier protein]. Acyl-[acyl-carrier protein] + NAD+ <=> trans-2,3-Dehydroacyl-[acyl-carrier protein] + NADH + H+ (R01403, EC 1.3.1.9). Catalysed by enoyl-[acyl-carrier protein] reductase I: fabI.
* trans-2,3-Dehydroacyl-[acyl-carrier protein] <=> Acyl-[acyl-carrier protein]. Acyl-[acyl-carrier protein] + NADP+ <=> trans-2,3-Dehydroacyl-[acyl-carrier protein] + NADPH + H+ (R01404, EC 1.3.1.10). Catalysed by enoyl-[acyl-carrier protein] reductase I: fabI.
* Hexadecanoyl-[acp] + Malonyl-[acyl-carrier protein] => 3-Oxostearoyl-[acp]. Hexadecanoyl-[acp] + Malonyl-[acyl-carrier protein] <=> 3-Oxostearoyl-[acp] + Acyl-carrier protein + CO2 (R07762, EC 2.3.1.179). Catalysed by 3-oxoacyl-[acyl-carrier-protein] synthase II: fabF, DPQ26_18440.
* 3-Oxostearoyl-[acp] <=> (3R)-3-Hydroxyoctadecanoyl-[acyl-carrier protein]. 3-Oxostearoyl-[acp] + NADPH + H+ <=> (3R)-3-Hydroxyoctadecanoyl-[acyl-carrier protein] + NADP+ (R07763, EC 1.1.1.100). Catalysed by 3-oxoacyl-[acyl-carrier protein] reductase: DPQ26_09340, DPQ26_12280, fabG, DPQ26_19490, DPQ26_21815, DPQ26_26005.
* (3R)-3-Hydroxyoctadecanoyl-[acyl-carrier protein] <=> (2E)-Octadecenoyl-[acp]. (3R)-3-Hydroxyoctadecanoyl-[acyl-carrier protein] <=> (2E)-Octadecenoyl-[acp] + H2O (R07764, EC 2.3.1.-, 4.2.1.-). Catalysed by 3-hydroxyacyl-[acyl-carrier-protein] dehydratase: DPQ26_15915, fabZ, DPQ26_29360.
* (2E)-Octadecenoyl-[acp] <=> Octadecanoyl-[acyl-carrier protein]. (2E)-Octadecenoyl-[acp] + NADH + H+ <=> Octadecanoyl-[acyl-carrier protein] + NAD+ (R07765, EC 1.3.1.9). Catalysed by enoyl-[acyl-carrier protein] reductase I: fabI.
* Octadecanoyl-[acyl-carrier protein] => Oleoyl-[acyl-carrier protein]. Octadecanoyl-[acyl-carrier protein] + 2 Reduced ferredoxin + Oxygen + 2 H+ <=> Oleoyl-[acyl-carrier protein] + 2 Oxidized ferredoxin + 2 H2O (R03370, EC 1.14.19.2). Catalysed by acyl-[acyl-carrier protein] desaturase: DPQ26_13830, DPQ26_16745.
* Hexadecanoyl-[acp] => Hexadecenoyl-[acyl-carrier protein]. Hexadecanoyl-[acp] + 2 Reduced ferredoxin + Oxygen + 2 H+ <=> Hexadecenoyl-[acyl-carrier protein] + 2 Oxidized ferredoxin + 2 H2O (R08161, EC 1.14.19.2). Catalysed by acyl-[acyl-carrier protein] desaturase: DPQ26_13830, DPQ26_16745.
* Long-chain fatty acid => Long-chain acyl-CoA. ATP + Long-chain fatty acid + CoA <=> AMP + Diphosphate + Long-chain acyl-CoA (R00390, EC 6.2.1.3). Catalysed by long-chain-fatty-acid---CoA ligase: DPQ26_05885, DPQ26_25510.

## Other genes on the map
* DPQ26_18465: acyl carrier protein [K02078]
* DPQ26_22135: acyl carrier protein [K02078]

## Modules complete in this genome
* beta-Oxidation, acyl-CoA synthesis (M00086)
* Fatty acid biosynthesis, initiation (M00082)
* Fatty acid biosynthesis, elongation (M00083)
